One subsystem of Path2Models BMID000000141003, a genome-scale metabolic model of Treponema denticola (strain ATCC 35405 / CIP 103919 / DSM 14222): 36 reactions and 39 genes.
The model assigns no subsystems; reactions are grouped by the KEGG pathway of their KEGG reaction, so a group may be only a fragment of its pathway. Arrows are two-way because the pipeline did not curate directions.

1. D-fructose-1,6-bisphosphate D-glyceraldehyde-3-phosphate-lyase (glycerone-phosphate-forming), EC 4.1.2.13
   D-fructofuranose 1,6-bisphosphate(4-) <-> D-glyceraldehyde 3-phosphate + glycerone phosphate  (intracellular)
   Genes: TDE_RS00385 or TDE_RS01660 or MetaCyc_GJ7G_77_MONOMER or MetaCyc_GJ7G_347_MONOMER

2. D-glyceraldehyde-3-phosphate:NAD+ oxidoreductase (phosphorylating), EC 1.2.1.12, 1.2.1.13, 1.2.1.59
   H(+) + NADH(2-) + 3-phosphonato-D-glyceroyl phosphate(4-) <-> D-glyceraldehyde 3-phosphate + NAD(+) + phosphate  (intracellular)
   Genes: gap

3. D-glyceraldehyde-3-phosphate aldose-ketose-isomerase, EC 5.3.1.1
   glycerone phosphate <-> D-glyceraldehyde 3-phosphate  (intracellular)
   Genes: tpiA or MetaCyc_GJ7G_1256_MONOMER

4. D-glyceraldehyde-3-phosphate:NADP+ oxidoreductase (phosphorylating), EC 1.2.1.13, 1.2.1.59
   H(+) + 3-phosphonato-D-glyceroyl phosphate(4-) + NADPH <-> NADP(+) + D-glyceraldehyde 3-phosphate + phosphate  (intracellular)
   Genes: gap or MetaCyc_GJ7G_1511_MONOMER

5. D-glyceraldehyde 3-phosphate:NADP+ oxidoreductase, EC 1.2.1.9
   H2O + NADP(+) + D-glyceraldehyde 3-phosphate <-> 2 H(+) + 3-phospho-D-glycerate + NADPH  (intracellular)
   Genes: MetaCyc_GJ7G_1511_MONOMER

6. 2-Phospho-D-glycerate 2,3-phosphomutase, EC 5.4.2.1, 5.4.2.4
   3-phospho-D-glycerate <-> 2-phospho-D-glycerate  (intracellular)
   Genes: gpmA or TDE_RS12275 or MetaCyc_GJ7G_2426_MONOMER or MetaCyc_GJ7G_2653_MONOMER or MetaCyc_GJ7G_1726_MONOMER

7. 2-phospho-D-glycerate hydro-lyase (phosphoenolpyruvate-forming), EC 4.2.1.11
   H2O + phosphoenolpyruvate <-> 2-phospho-D-glycerate  (intracellular)
   Genes: eno or MetaCyc_GJ7G_962_MONOMER

8. ATP:3-phospho-D-glycerate 1-phosphotransferase, EC 2.7.2.3
   3-phosphonato-D-glyceroyl phosphate(4-) + ADP <-> 3-phospho-D-glycerate + ATP  (intracellular)
   Genes: TDE_RS08210 or MetaCyc_GJ7G_1744_MONOMER

9. Acetaldehyde:NADP+ oxidoreductase, EC 1.2.1.3, 1.2.1.4, 1.2.1.5
   H2O + NADP(+) + acetaldehyde <-> 2 H(+) + acetate + NADPH  (intracellular)
   Genes: TDE_RS11845

10. Acetaldehyde:NAD+ oxidoreductase, EC 1.17.1.4, 1.2.1.18, 1.2.1.19, 1.2.1.21, 1.2.1.22, 1.2.1.24, 1.2.1.28, 1.2.1.3, 1.2.1.31, 1.2.1.32, 1.2.1.36, 1.2.1.39, 1.2.1.41, 1.2.1.46, 1.2.1.47, 1.2.1.48, 1.2.1.5, 1.2.1.69, 1.2.1.8, 1.5.1.12
   H2O + acetaldehyde + NAD(+) <-> 2 H(+) + NADH(2-) + acetate  (intracellular)
   Genes: TDE_RS11845

11. Acetate:CoA ligase (AMP-forming), EC 6.2.1.1
   diphosphate(3-) + AMP + acetyl-CoA(4-) <-> CoA + acetate + ATP  (intracellular)
   Genes: TDE_RS00210

12. Acetate:CoA ligase (ADP-forming), EC 6.2.1.13
   CoA + acetate + ATP <-> acetyl-CoA(4-) + ADP + phosphate  (intracellular)
   Genes: TDE_RS00210

13. pyruvate:ferredoxin 2-oxidoreductase (CoA-acetylating), EC 1.2.7.-, 1.2.7.1
   H(+) + CO(2) + reduced ferredoxin + acetyl-CoA(4-) <-> CoA + oxidized ferredoxin + pyruvate  (intracellular)
   Genes: lpdA or nifJ or nifJ or MetaCyc_GJ7G_677_MONOMER or MetaCyc_GJ7G_2237_MONOMER

14. (S)-Lactate:NAD+ oxidoreductase, EC 1.1.1.27
   H(+) + NADH(2-) + pyruvate <-> (S)-lactate + NAD(+)  (intracellular)
   Genes: TDE_RS01715 or MetaCyc_GJ7G_358_MONOMER

15. enzyme N6-(dihydrolipoyl)lysine:NAD+ oxidoreductase, EC 1.8.1.4
   H(+) + NADH(2-) + Enzyme N6-(lipoyl)lysine <-> dihydrolipoylprotein + NAD(+)  (intracellular)
   Genes: lpdA

16. acetyl-CoA:enzyme N6-(dihydrolipoyl)lysine S-acetyltransferase, EC 2.3.1.12
   dihydrolipoylprotein + acetyl-CoA(4-) <-> CoA + [Dihydrolipoyllysine-residue acetyltransferase] S-acetyldihydrolipoyllysine  (intracellular)
   Genes: lpdA

17. R03270, EC 1.2.4.1
   H(+) + [Dihydrolipoyllysine-residue acetyltransferase] S-acetyldihydrolipoyllysine + Thiamine diphosphate <-> 2-Hydroxyethyl-ThPP + Enzyme N6-(lipoyl)lysine  (intracellular)
   Genes: lpdA

18. pyruvate:thiamin diphosphate acetaldehydetransferase (decarboxylating), EC 1.2.4.1, 2.2.1.6, 4.1.1.1
   H(+) + H(+) + pyruvate + Thiamine diphosphate <-> CO(2) + 2-Hydroxyethyl-ThPP  (intracellular)
   Genes: lpdA

19. ATP:oxaloacetate carboxy-lyase (transphosphorylating;phosphoenolpyruvate-forming), EC 4.1.1.49
   CO(2) + ADP + phosphoenolpyruvate <-> ATP + oxaloacetate  (intracellular)

20. ethanol:NAD+ oxidoreductase, EC 1.1.1.1, 1.1.1.6, 1.1.1.71, 1.1.1.78
   H(+) + NADH(2-) + acetaldehyde <-> ethanol + NAD(+)  (intracellular)
   Genes: MetaCyc_GJ7G_2556_MONOMER

21. ATP:pyruvate 2-O-phosphotransferase, EC 2.7.1.40
   pyruvate + ATP <-> H(+) + ADP + phosphoenolpyruvate  (intracellular)
   Genes: pyk or TDE_RS01705 or MetaCyc_GJ7G_2580_MONOMER

22. ATP:D-fructose-6-phosphate 1-phosphotransferase, EC 2.7.1.11
   H(+) + D-fructofuranose 1,6-bisphosphate(4-) + ADP <-> ATP + beta-D-fructofuranose 6-phosphate(2-)  (intracellular)
   Genes: TDE_RS00325 or MetaCyc_GJ7G_65_MONOMER

23. alpha-D-Glucose 6-phosphate ketol-isomerase, EC 5.3.1.9
   beta-D-fructofuranose 6-phosphate(2-) <-> alpha-D-glucose 6-phosphate(2-)  (intracellular)
   Genes: TDE_RS12115 or MetaCyc_GJ7G_2618_MONOMER

24. alpha-D-Glucose 1-phosphate 1,6-phosphomutase, EC 5.4.2.10, 5.4.2.2, 5.4.2.5, 5.4.2.6, 5.4.2.8
   alpha-D-glucose 6-phosphate(2-) <-> alpha-D-glucose 1-phosphate(2-)  (intracellular)
   Genes: TDE_RS04180 or TDE_RS09470 or MetaCyc_GJ7G_2035_MONOMER

25. alpha-D-Glucose 6-phosphate ketol-isomerase, EC 5.1.3.15, 5.3.1.9
   alpha-D-glucose 6-phosphate(2-) <-> beta-D-glucose 6-phosphate(2-)  (intracellular)
   Genes: TDE_RS12115

26. D-glucose-6-phosphate aldose-ketose-isomerase, EC 5.3.1.9
   beta-D-fructofuranose 6-phosphate(2-) <-> beta-D-glucose 6-phosphate(2-)  (intracellular)
   Genes: TDE_RS12115 or MetaCyc_GJ7G_2618_MONOMER

27. ATP:beta-D-glucose 6-phosphotransferase, EC 2.7.1.1, 2.7.1.2
   H(+) + beta-D-glucose 6-phosphate(2-) + ADP <-> beta-D-glucose + ATP  (intracellular)
   Genes: TDE_RS11650 or MetaCyc_GJ7G_2513_MONOMER

28. D-glucose 1-epimerase, EC 5.1.3.3
   beta-D-glucose <-> alpha-D-glucose  (intracellular)
   Genes: TDE_RS06510

29. ATP:alpha-D-glucose 6-phosphotransferase, EC 2.7.1.1, 2.7.1.2
   H(+) + alpha-D-glucose 6-phosphate(2-) + ADP <-> ATP + alpha-D-glucose  (intracellular)
   Genes: TDE_RS11650 or MetaCyc_GJ7G_2513_MONOMER

30. alpha-D-Glucose 6-phosphate phosphohydrolase, EC 3.1.3.9
   H2O + alpha-D-glucose 6-phosphate(2-) <-> phosphate + alpha-D-glucose  (intracellular)
   Genes: TDE_RS11650

31. Polyphosphate:D-glucose 6-phosphotransferase, EC 2.7.1.63
   an oligophosphate + alpha-D-glucose <-> an oligophosphate + alpha-D-glucose 6-phosphate(2-)  (intracellular)
   Genes: TDE_RS11650

32. Polyphosphate:D-glucose 6-phosphotransferase, EC 2.7.1.63
   beta-D-glucose + an oligophosphate <-> an oligophosphate + beta-D-glucose 6-phosphate(2-)  (intracellular)
   Genes: TDE_RS11650

33. ADP:D-glucose 6-phosphotransferase, EC 2.7.1.147
   H(+) + AMP + beta-D-glucose 6-phosphate(2-) <-> beta-D-glucose + ADP  (intracellular)
   Genes: TDE_RS11650

34. ADP:D-glucose 6-phosphotransferase, EC 2.7.1.147
   H(+) + AMP + alpha-D-glucose 6-phosphate(2-) <-> ADP + alpha-D-glucose  (intracellular)
   Genes: TDE_RS11650

35. D-Fructose-1,6-bisphosphate 1-phosphohydrolase, EC 3.1.3.11
   H2O + D-fructofuranose 1,6-bisphosphate(4-) <-> beta-D-fructofuranose 6-phosphate(2-) + phosphate  (intracellular)
   Genes: TDE_RS00325

36. ADP:D-fructose-6-phosphate 1-phosphotransferase, EC 2.7.1.146
   H(+) + AMP + D-fructofuranose 1,6-bisphosphate(4-) <-> ADP + beta-D-fructofuranose 6-phosphate(2-)  (intracellular)
   Genes: TDE_RS00325

Genes: TDE_RS00385, TDE_RS01660, MetaCyc_GJ7G_77_MONOMER, MetaCyc_GJ7G_347_MONOMER, TDE_RS11845, TDE_RS01715, MetaCyc_GJ7G_358_MONOMER, pyk, TDE_RS01705, MetaCyc_GJ7G_2580_MONOMER, eno, MetaCyc_GJ7G_962_MONOMER, gpmA, TDE_RS12275, MetaCyc_GJ7G_2426_MONOMER, MetaCyc_GJ7G_2653_MONOMER, MetaCyc_GJ7G_1726_MONOMER, gap, tpiA, MetaCyc_GJ7G_1256_MONOMER, TDE_RS00325, MetaCyc_GJ7G_65_MONOMER, TDE_RS12115, MetaCyc_GJ7G_2618_MONOMER, TDE_RS04180, TDE_RS09470, MetaCyc_GJ7G_2035_MONOMER, TDE_RS11650, MetaCyc_GJ7G_2513_MONOMER, TDE_RS06510, lpdA, TDE_RS08210, MetaCyc_GJ7G_1744_MONOMER, TDE_RS00210, MetaCyc_GJ7G_1511_MONOMER, nifJ, MetaCyc_GJ7G_677_MONOMER, MetaCyc_GJ7G_2237_MONOMER, MetaCyc_GJ7G_2556_MONOMER

Subsystem: Glycolysis / Gluconeogenesis